Path2Models BMID000000142525: Pyruvate metabolism
Organism: Listeria monocytogenes ATCC 19117
32 reactions and 41 genes.
The model assigns no subsystems; reactions are grouped by the KEGG pathway of their KEGG reaction, so a group may be only a fragment of its pathway. Arrows are two-way because the pipeline did not curate directions.

1. Acetyl-CoA:acetyl-CoA C-acetyltransferase (MNXR341_i), EC 2.3.1.16, 2.3.1.9
   CoA + acetoacetyl-CoA(4-) ⇌ 2 acetyl-CoA(4-)  (intracellular)
   Genes: LMOATCC19117_1423
   KEGG R00238

2. acetyl-CoA:enzyme N6-(dihydrolipoyl)lysine S-acetyltransferase (MNXR15075_i), EC 2.3.1.12
   dihydrolipoylprotein + acetyl-CoA(4-) ⇌ CoA + [Dihydrolipoyllysine-residue acetyltransferase] S-acetyldihydrolipoyllysine  (intracellular)
   Genes: LMOATCC19117_1076 or LMOATCC19117_1074 or LMOATCC19117_1075 or LMOATCC19117_1077 or LMOATCC19117_1378
   KEGG R02569

3. R03270 (MNXR59470_i), EC 1.2.4.1
   H(+) + [Dihydrolipoyllysine-residue acetyltransferase] S-acetyldihydrolipoyllysine + Thiamine diphosphate ⇌ 2-Hydroxyethyl-ThPP + Enzyme N6-(lipoyl)lysine  (intracellular)
   Genes: LMOATCC19117_1074 or LMOATCC19117_1075 or LMOATCC19117_1076 or LMOATCC19117_1077 or LMOATCC19117_1378
   KEGG R03270

4. pyruvate:thiamin diphosphate acetaldehydetransferase (decarboxylating) (MNXR59103_i), EC 1.2.4.1, 2.2.1.6, 4.1.1.1
   H(+) + H(+) + pyruvate + Thiamine diphosphate ⇌ CO(2) + 2-Hydroxyethyl-ThPP  (intracellular)
   Genes: LMOATCC19117_1074 or LMOATCC19117_1075 or LMOATCC19117_1996 or LMOATCC19117_1997 or LMOATCC19117_2018 or LMOATCC19117_1076 or LMOATCC19117_1077 or LMOATCC19117_1378
   KEGG R00014

5. (S)-malate:NAD+ oxidoreductase (decarboxylating) (MNXR3470_i), EC 1.1.1.38, 1.1.1.39, 1.1.1.40, 4.1.1.3
   NAD(+) + (S)-malate ⇌ NADH(2-) + CO(2) + pyruvate  (intracellular)
   Genes: LMOATCC19117_1933
   KEGG R00214

6. Pyruvate:oxygen 2-oxidoreductase (phosphorylating) (MNXR4372_i), EC 1.2.3.3
   H(+) + pyruvate + dioxygen + phosphate ⇌ CO(2) + hydrogen peroxide + acetyl phosphate(2-)  (intracellular)
   Genes: LMOATCC19117_0758
   KEGG R00207

7. acetyl-CoA:phosphate acetyltransferase (MNXR4502_i), EC 2.3.1.8
   CoA + acetyl phosphate(2-) ⇌ acetyl-CoA(4-) + phosphate  (intracellular)
   Genes: LMOATCC19117_2124
   KEGG R00230

8. acetyl-CoA:3-methyl-2-oxobutanoate C-acetyltransferase (thioester-hydrolysing, carboxymethyl-forming) (MNXR3135_i), EC 2.3.3.13, 4.1.3.12
   H2O + acetyl-CoA(4-) + 3-methyl-2-oxobutanoate ⇌ H(+) + CoA + (2S)-2-isopropylmalate(2-)  (intracellular)
   Genes: LMOATCC19117_1999
   KEGG R01213

9. acetaldehyde:NAD+ oxidoreductase (CoA-acetylating) (MNXR353_i), EC 1.2.1.10
   H(+) + NADH(2-) + acetyl-CoA(4-) ⇌ CoA + acetaldehyde + NAD(+)  (intracellular)
   Genes: LMOATCC19117_1646
   KEGG R00228

10. (S)-Lactate:NAD+ oxidoreductase (MNXR3215_i), EC 1.1.1.27
   H(+) + NADH(2-) + pyruvate ⇌ (S)-lactate + NAD(+)  (intracellular)
   Genes: LMOATCC19117_0217 or LMOATCC19117_1543 or LMOATCC19117_1682
   KEGG R00703

11. (S)-Lactate:ferricytochrome-c 2-oxidoreductase (MNXR3190_i), EC 1.1.2.3
   2 H(+) + pyruvate + 2 ferrocytochrome c ⇌ (S)-lactate + 2 ferricytochrome c  (intracellular)
   Genes: LMOATCC19117_0217 or LMOATCC19117_1543 or LMOATCC19117_1682
   KEGG R00196

12. (S)-Lactate:oxaloacetate oxidoreductase (MNXR6946_i), EC 1.1.99.7
   pyruvate + (S)-malate ⇌ (S)-lactate + oxaloacetate  (intracellular)
   Genes: LMOATCC19117_0217 or LMOATCC19117_1543 or LMOATCC19117_1682
   KEGG R01447

13. Pyruvate:carbon-dioxide ligase (ADP-forming) (MNXR4112_i), EC 6.4.1.1
   pyruvate + ATP + bicarbonate ⇌ H(+) + oxaloacetate + ADP + phosphate  (intracellular)
   Genes: LMOATCC19117_1090
   KEGG R00344

14. oxaloacetate carboxy-lyase (pyruvate-forming) (MNXR3932_i), EC 1.1.1.38, 1.1.1.40, 4.1.1.-, 4.1.1.3
   H(+) + oxaloacetate ⇌ CO(2) + pyruvate  (intracellular)
   Genes: LMOATCC19117_1090
   KEGG R00217, R00219

15. pyruvate:ferredoxin 2-oxidoreductase (CoA-acetylating) (MNXR56605_i), EC 1.2.7.-, 1.2.7.1
   H(+) + CO(2) + reduced ferredoxin + acetyl-CoA(4-) ⇌ CoA + oxidized ferredoxin + pyruvate  (intracellular)
   Genes: LMOATCC19117_1074 or LMOATCC19117_1075 or LMOATCC19117_1076 or LMOATCC19117_1077 or LMOATCC19117_1378 or LMOATCC19117_1415 or LMOATCC19117_1935 or LMOATCC19117_0847
   KEGG R01196

16. ATP:pyruvate 2-O-phosphotransferase (MNXR4545_i), EC 2.7.1.40
   pyruvate + ATP ⇌ H(+) + ADP + phosphoenolpyruvate  (intracellular)
   Genes: LMOATCC19117_1581 or LMOATCC19117_1947 or LMOATCC19117_0438
   KEGG R00200

17. ATP:pyruvate,phosphate phosphotransferase (MNXR4389_i), EC 2.7.9.1
   pyruvate + ATP + phosphate ⇌ H(+) + diphosphate(3-) + AMP + phosphoenolpyruvate  (intracellular)
   Genes: LMOATCC19117_1885
   KEGG R00206

18. ATP:pyruvate,water phosphotransferase (MNXR4414_i), EC 2.7.9.2
   H2O + pyruvate + ATP ⇌ 2 H(+) + AMP + phosphoenolpyruvate + phosphate  (intracellular)
   Genes: LMOATCC19117_0438 or LMOATCC19117_1581
   KEGG R00199

19. NTP:pyruvate O2-phosphotransferase (MNXR15015_i), EC 2.7.1.40
   pyruvate + ribonucleoside triphosphate ⇌ ribonucleoside diphosphate + phosphoenolpyruvate  (intracellular)
   Genes: LMOATCC19117_1581 or LMOATCC19117_0438
   KEGG R02320

20. ATP:acetate adenylyltransferase (MNXR56306_i), EC 6.2.1.1
   H(+) + acetate + ATP ⇌ diphosphate(3-) + acetyl AMP  (intracellular)
   Genes: LMOATCC19117_2731
   KEGG R00316

21. acetyl adenylate:CoA acetyltransferase (MNXR56276_i), EC 6.2.1.1
   H(+) + AMP + acetyl-CoA(4-) ⇌ CoA + acetyl AMP  (intracellular)
   Genes: LMOATCC19117_2731
   KEGG R00236

22. diphosphate:acetate phosphotransferase (MNXR8294_i), EC 2.7.2.12
   acetyl phosphate(2-) + phosphate ⇌ diphosphate(3-) + acetate  (intracellular)
   Genes: LMOATCC19117_1168 or LMOATCC19117_1592
   KEGG R00320

23. ATP:acetate phosphotransferase (MNXR390_i), EC 2.7.2.1, 2.7.2.15
   acetyl phosphate(2-) + ADP ⇌ acetate + ATP  (intracellular)
   Genes: LMOATCC19117_1168 or LMOATCC19117_1592
   KEGG R00315

24. Acetyl-CoA:propanoate CoA-transferase (MNXR8460_i), EC 2.8.3.1
   acetate + propionyl-CoA(4-) ⇌ acetyl-CoA(4-) + propionate  (intracellular)
   Genes: LMOATCC19117_2196
   KEGG R00928

25. Acetyl-CoA:formate C-acetyltransferase (MNXR4175_i), EC 1.97.1.4, 2.3.1.54
   CoA + pyruvate ⇌ acetyl-CoA(4-) + formate  (intracellular)
   Genes: LMOATCC19117_1415 or LMOATCC19117_1935 or LMOATCC19117_1074 or LMOATCC19117_1075 or LMOATCC19117_1076 or LMOATCC19117_1077 or LMOATCC19117_1378
   KEGG R00212

26. Acetyl-CoA:carbon-dioxide ligase (ADP-forming) (MNXR358_i), EC 6.4.1.2
   H(+) + malonyl-CoA(5-) + ADP + phosphate ⇌ acetyl-CoA(4-) + ATP + bicarbonate  (intracellular)
   Genes: LMOATCC19117_1363 or LMOATCC19117_1364 or LMOATCC19117_1583 or LMOATCC19117_1584
   KEGG R00742

27. Acetate:CoA ligase (ADP-forming) (MNXR9724_i), EC 6.2.1.13
   CoA + acetate + ATP ⇌ acetyl-CoA(4-) + ADP + phosphate  (intracellular)
   Genes: LMOATCC19117_2731
   KEGG R00229

28. Acetyl phosphate phosphohydrolase (MNXR461_i), EC 3.6.1.7
   H2O + acetyl phosphate(2-) ⇌ H(+) + acetate + phosphate  (intracellular)
   Genes: LMOATCC19117_1389
   KEGG R00317

29. enzyme N6-(dihydrolipoyl)lysine:NAD+ oxidoreductase (MNXR60456_i), EC 1.8.1.4
   H(+) + NADH(2-) + Enzyme N6-(lipoyl)lysine ⇌ dihydrolipoylprotein + NAD(+)  (intracellular)
   Genes: LMOATCC19117_1077 or LMOATCC19117_1378 or LMOATCC19117_1379 or LMOATCC19117_1380 or LMOATCC19117_1381 or LMOATCC19117_1074 or LMOATCC19117_1075 or LMOATCC19117_1076
   KEGG R07618

30. (R)-S-Lactoylglutathione methylglyoxal-lyase (isomerizing) (MNXR3231_i), EC 4.4.1.5
   methylglyoxal + glutathione ⇌ (R)-S-lactoylglutathionate(1-)  (intracellular)
   Genes: LMOATCC19117_0434 or LMOATCC19117_2192
   KEGG R02530

31. Succinate:ubiquinone oxidoreductase (MNXR35686_i), EC 1.3.5.1
   succinate(2-) + Ubiquinone ⇌ Ubiquinol + fumarate(2-)  (intracellular)
   Genes: LMOATCC19117_0381
   KEGG R02164

32. (S)-malate hydro-lyase (fumarate-forming) (MNXR2338_i), EC 4.2.1.2
   H2O + fumarate(2-) ⇌ (S)-malate  (intracellular)
   Genes: LMOATCC19117_2288
   KEGG R01082